synechococcus_standard_minmedia (Robaina/cgem_galapagos): Glycine and Serine Metabolism
Organism: Synechococcus elongatus PCC 7942 = FACHB-805
5 reactions and 2 genes.
The model file names no subsystems; reactions are grouped by the subsystem or pathway that their identifiers have in BiGG, VMH, KEGG or MetaCyc, so a group may be only a fragment of its pathway.

reaction | equation | compartment | EC | gene rule | PMID
Phosphoglycerate dehydrogenase | 3-Phospho-D-glycerate + NAD+ ⇌ 3-Phosphonooxypyruvate + H+ + NADH | cytosol | 1.1.1.95 | None [Synpcc7942_1501] | -
Phosphoserine transaminase | 3-Phosphonooxypyruvate + L-Glutamate ⇌ 2-Oxoglutarate + O-Phospho-L-serine | cytosol | 2.6.1.52 | None [Synpcc7942_0191] | -
Phosphoserine phosphatase (L-serine) | H2O + O-Phospho-L-serine → Orthophosphate + L-Serine | cytosol | 3.1.3.3 | Synpcc7942_0485 | -
Glycine hydroxymethyltransferase, reversible | L-Serine + Tetrahydrofolate ⇌ Glycine + H2O + 5,10-Methylenetetrahydrofolate | cytosol | 2.1.2.1 | None [Synpcc7942_0282] | -
Alanine glyoxylate aminotransferase | L-Alanine + Glyoxylate → Glycine + Pyruvate | cytosol | 2.6.1.44 | None [Synpcc7942_2160] | -